Citric acid cycle in Staphylococcus aureus M1520
Subsystem of AGORA2 Staphylococcus aureus M1520, a genome-scale metabolic model of Staphylococcus aureus M1520, version 2.01. It holds 21 reactions and 21 genes.

reaction | equation | compartment | EC | gene rule | PMID
aconitase (half-reaction A, Citrate hydro-lyase) | Citrate ⇌ cis-Aconitate + H2O | cytosol | 4.2.1.3 | UEC_RS12715 and unknown gene | -
aconitase (half-reaction B, Isocitrate hydro-lyase) | cis-Aconitate + H2O ⇌ Isocitrate | cytosol | 4.2.1.3 | unknown gene and UEC_RS12715 | -
isocitrate dehydrogenase NAD irreversible | Isocitrate + NAD+ → 2-Oxoglutarate + CO2 + NADH | cytosol | - | - | -
2-oxoglutarate synthase (rev) | CO2 + Reduced ferredoxin + Succinyl-CoA ⇌ 2-Oxoglutarate + CoA + Oxidized ferredoxin + H+ | cytosol | 1.2.7.3 | UEC_RS12410 or UEC_RS12415 | -
2-oxoglutarate dehydrogenase | 2-Oxoglutarate + H+ + Thiamine diphosphate → 3-Carboxy-1-hydroxypropyl-ThPP + CO2 | cytosol | 1.2.4.2 | 1158498.3.1817_12.peg or 1158498.3.1818_11.peg | -
3-Carboxy-1-hydroxypropyl-ThPP:lipoamide | 3-Carboxy-1-hydroxypropyl-ThPP + lipoamide ⇌ S-Succinyldihydrolipoamide + Thiamine diphosphate | cytosol | 1.2.4.2 | 1158498.3.1817_12.peg or 1158498.3.1818_11.peg | -
Isocitrate Dehydrogenase (NADP) | Isocitrate + NADP+ → 2-Oxoglutarate + CO2 + NADPH | cytosol | 1.1.1.42 | 1158498.3.2157_7.peg | -
Oxaloacetate synthase, reversible | Citrate + CoA + H+ ⇌ Acetyl-CoA + H2O + Oxaloacetate | cytosol | 2.3.3.1, 2.3.3.3, 4.1.3.7 | 1158498.3.2158.peg | -
Malate Dehydrogenase | L-malate + NAD+ ⇌ H+ + NADH + Oxaloacetate | cytosol | 1.1.1.299, 1.1.1.37 | 1158498.3.773_38.peg | -
phosphoenolpyruvate carboxykinase | ATP + Oxaloacetate → ADP + CO2 + Phosphoenolpyruvate | cytosol | 4.1.1.49 | 1158498.3.2248_20.peg | -
succinate dehyrdogenase | FADH2 + Ubiquinone-8 ⇌ FAD + Ubiquinol-8 | cytosol | 1.3.99.1 | (UEC_RS11715 and UEC_RS11720) or UEC_RS11710 | -
fumarate reductase | Fumarate + Ubiquinol-8 → Ubiquinone-8 + Succinate | cytosol | 1.3.99.1 | - | -
succinate dehydrogenase | FAD + Succinate ⇌ FADH2 + Fumarate | cytosol | 1.3.5.2 | UEC_RS11710 and UEC_RS11720 and UEC_RS11715 | -
Fumarase | Fumarate + H2O ⇌ L-malate | cytosol | 4.2.1.2 | 1158498.3.2307_36.peg | -
(S)-Malate:FAD oxidoreductase, irreversible | FAD + L-malate → FADH2 + Oxaloacetate | cytosol | - | UEC_RS06120 or UEC_RS04935 | -
Malate dehydrogenase (ubiquinone 8 as acceptor) | L-malate + Ubiquinone-8 → Oxaloacetate + Ubiquinol-8 | cytosol | 1.1.5.4 | 1158498.3.200_40.peg | -
Malate dehydrogenase (menaquinone 8 as acceptor) | L-malate + Menaquinone 8 → Menaquinol 8 + Oxaloacetate | cytosol | 1.1.5.4 | 1158498.3.200_40.peg | -
succinate dehydrogenase (irreversible) | Ubiquinone-8 + Succinate → Fumarate + Ubiquinol-8 | cytosol | 1.3.5.2 | 1158498.3.1550_32.peg or 1158498.3.1551_27.peg or 1158498.3.1552_28.peg | -
succinate dehydrogenase (irreversible) (menaquinone8) | Menaquinone 8 + Succinate → Fumarate + Menaquinol 8 | cytosol | - | 1158498.3.1550_32.peg or 1158498.3.1551_27.peg or 1158498.3.1552_28.peg | -
succinyl-CoA synthetase (ADP-forming) | ATP + CoA + Succinate ⇌ ADP + phosphate + Succinyl-CoA | cytosol | 6.2.1.5 | 1158498.3.1648_21.peg or 1158498.3.1649_20.peg | -
succinyl-CoA:enzyme N6-(dihydrolipoyl)lysine S-succinyltransferase, irreversible | dihydrolipoamide + Succinyl-CoA → S-Succinyldihydrolipoamide + CoA | cytosol | - | 1158498.3.1817_12.peg or 1158498.3.1818_11.peg | -

Genes: 1158498.3.1817_12.peg, 1158498.3.1818_11.peg, UEC_RS12715, 1158498.3.2307_36.peg, 1158498.3.2157_7.peg, UEC_RS06120, UEC_RS04935, 1158498.3.773_38.peg, 1158498.3.200_40.peg, 1158498.3.2158.peg, UEC_RS12410, UEC_RS12415, 1158498.3.2248_20.peg, UEC_RS11710, UEC_RS11720, UEC_RS11715, 1158498.3.1550_32.peg, 1158498.3.1551_27.peg, 1158498.3.1552_28.peg, 1158498.3.1648_21.peg, 1158498.3.1649_20.peg